One subsystem of Lactobacillus iners AB-1 (Tjmoutinho/Lactobacillus), a genome-scale metabolic model of Lactobacillus iners: 6 reactions and 1 gene.
The model file names no subsystems; reactions are grouped by the subsystem or pathway that their identifiers have in BiGG, VMH, KEGG or MetaCyc, so a group may be only a fragment of its pathway.

1. Hexanoyl-CoA:acetyl-CoA C-acyltransferase, EC 2.3.1.16
   Acetyl-CoA + Hexanoyl-CoA <-> CoA + 3-Oxooctanoyl-CoA  (cytosol)
   Genes: 713605_._5_._peg_._86

2. Octanoyl-CoA:acetyl-CoA C-acyltransferase, EC 2.3.1.16
   Acetyl-CoA + Octanoyl-CoA <-> CoA + 3-Oxodecanoyl-CoA  (cytosol)
   Genes: 713605_._5_._peg_._86

3. myristoyl-CoA:acetylCoA C-myristoyltransferase, EC 2.3.1.155, 2.3.1.16
   Acetyl-CoA + Myristoyl-CoA <-> CoA + 3-Oxopalmitoyl-CoA  (cytosol)
   Genes: 713605_._5_._peg_._86

4. Decanoyl-CoA:acetyl-CoA C-acyltransferase, EC 2.3.1.16
   Acetyl-CoA + Decanoyl-CoA <-> CoA + 3-Oxododecanoyl-CoA  (cytosol)
   Genes: 713605_._5_._peg_._86

5. butanoyl-CoA:acetyl-CoA C-butanoyltransferase, EC 2.3.1.16, 2.3.1.9
   Acetyl-CoA + Butyryl-CoA <-> CoA + 3-Oxohexanoyl-CoA  (cytosol)
   Genes: 713605_._5_._peg_._86 or 713605_._5_._peg_._86

6. Lauroyl-CoA:acetyl-CoA C-acyltransferase, EC 2.3.1.16
   Acetyl-CoA + Lauroyl-CoA <-> CoA + 3-Oxotetradecanoyl-CoA  (cytosol)
   Genes: 713605_._5_._peg_._86

Subsystem: Fatty acid elongation